# Metabolic pathways - Ideonella dechloratans (part 2 of 8)
KEGG pathway idc01100
Organism: Ideonella dechloratans (Prokaryotes > Bacteria > Betaproteobacteria > Ideonella)
Derived from the reference map by orthology, which does not show that the pathway is active here.

De novo purine biosynthesis, PRPP + glutamine => IMP (module M00048, complete in this genome):
(3) 5'-Phosphoribosylglycinamide <=> 5'-Phosphoribosyl-N-formylglycinamide. 10-Formyltetrahydrofolate + 5'-Phosphoribosylglycinamide <=> Tetrahydrofolate + 5'-Phosphoribosyl-N-formylglycinamide (R04325, EC 2.1.2.2). Catalysed by phosphoribosylglycinamide formyltransferase 1: purN (LRM40_06725). Alternatively: Formate + ATP + 5'-Phosphoribosylglycinamide <=> ADP + Orthophosphate + 5'-Phosphoribosyl-N-formylglycinamide (R06974, EC 6.3.1.21). Catalysed by phosphoribosylglycinamide formyltransferase 2: purT (LRM40_15000).
(4) 5'-Phosphoribosyl-N-formylglycinamide <=> 2-(Formamido)-N1-(5'-phosphoribosyl)acetamidine. ATP + 5'-Phosphoribosyl-N-formylglycinamide + L-Glutamine + H2O <=> ADP + Orthophosphate + 2-(Formamido)-N1-(5'-phosphoribosyl)acetamidine + L-Glutamate (R04463, EC 6.3.5.3). Catalysed by phosphoribosylformylglycinamidine synthase: purL (LRM40_09285).
(5) 2-(Formamido)-N1-(5'-phosphoribosyl)acetamidine <=> Aminoimidazole ribotide. ATP + 2-(Formamido)-N1-(5'-phosphoribosyl)acetamidine <=> ADP + Orthophosphate + Aminoimidazole ribotide (R04208, EC 6.3.3.1). Catalysed by phosphoribosylformylglycinamidine cyclo-ligase: LRM40_10010.
(6) Aminoimidazole ribotide <=> 5-Carboxyamino-1-(5-phospho-D-ribosyl)imidazole. ATP + Aminoimidazole ribotide + HCO3- <=> ADP + Orthophosphate + 5-Carboxyamino-1-(5-phospho-D-ribosyl)imidazole (R07404, EC 6.3.4.18). Catalysed by 5-(carboxyamino)imidazole ribonucleotide synthase: LRM40_15140.
(7) 5-Carboxyamino-1-(5-phospho-D-ribosyl)imidazole <=> 1-(5-Phospho-D-ribosyl)-5-amino-4-imidazolecarboxylate (R07405, EC 5.4.99.18). Catalysed by 5-(carboxyamino)imidazole ribonucleotide mutase: purE (LRM40_15145).
(8) 1-(5-Phospho-D-ribosyl)-5-amino-4-imidazolecarboxylate <=> 1-(5'-Phosphoribosyl)-5-amino-4-(N-succinocarboxamide)-imidazole. ATP + 1-(5-Phospho-D-ribosyl)-5-amino-4-imidazolecarboxylate + L-Aspartate <=> ADP + Orthophosphate + 1-(5'-Phosphoribosyl)-5-amino-4-(N-succinocarboxamide)-imidazole (R04591, EC 6.3.2.6). Catalysed by phosphoribosylaminoimidazole-succinocarboxamide synthase: LRM40_15160.
(9) 1-(5'-Phosphoribosyl)-5-amino-4-(N-succinocarboxamide)-imidazole <=> 1-(5'-Phosphoribosyl)-5-amino-4-imidazolecarboxamide. 1-(5'-Phosphoribosyl)-5-amino-4-(N-succinocarboxamide)-imidazole <=> Fumarate + 1-(5'-Phosphoribosyl)-5-amino-4-imidazolecarboxamide (R04559, EC 4.3.2.2). Catalysed by adenylosuccinate lyase: purB (LRM40_16485).
(10) 1-(5'-Phosphoribosyl)-5-amino-4-imidazolecarboxamide <=> 1-(5'-Phosphoribosyl)-5-formamido-4-imidazolecarboxamide. 10-Formyltetrahydrofolate + 1-(5'-Phosphoribosyl)-5-amino-4-imidazolecarboxamide <=> Tetrahydrofolate + 1-(5'-Phosphoribosyl)-5-formamido-4-imidazolecarboxamide (R04560, EC 2.1.2.3). Catalysed by phosphoribosylaminoimidazolecarboxamide formyltransferase / IMP cyclohydrolase: purH (LRM40_04810).
(11) 1-(5'-Phosphoribosyl)-5-formamido-4-imidazolecarboxamide <=> IMP. IMP + H2O <=> 1-(5'-Phosphoribosyl)-5-formamido-4-imidazolecarboxamide (R01127, EC 3.5.4.10). Catalysed by phosphoribosylaminoimidazolecarboxamide formyltransferase / IMP cyclohydrolase: purH.

Valine/isoleucine biosynthesis, pyruvate => valine / 2-oxobutanoate => isoleucine (module M00019, complete in this genome):
(1) Pyruvate <=> (S)-2-Acetolactate. (S)-2-Acetolactate + CO2 <=> 2 Pyruvate (R00226, EC 2.2.1.6). Catalysed by acetolactate synthase I/II/III large subunit: LRM40_00085, LRM40_11315, LRM40_13140; acetolactate synthase I/III small subunit: ilvN (LRM40_11310).
(2) (S)-2-Acetolactate <=> 3-Hydroxy-3-methyl-2-oxobutanoic acid (R05071, EC 1.1.1.86). Catalysed by ketol-acid reductoisomerase: ilvC (LRM40_11305).
(3) 3-Hydroxy-3-methyl-2-oxobutanoic acid => (R)-2,3-Dihydroxy-3-methylbutanoate. (R)-2,3-Dihydroxy-3-methylbutanoate + NADP+ <=> 3-Hydroxy-3-methyl-2-oxobutanoic acid + NADPH + H+ (R04440, EC 1.1.1.86). Catalysed by ketol-acid reductoisomerase: ilvC.
- Alternative to steps 2-3: (S)-2-Acetolactate => (R)-2,3-Dihydroxy-3-methylbutanoate. (R)-2,3-Dihydroxy-3-methylbutanoate + NADP+ <=> (S)-2-Acetolactate + NADPH + H+ (R04439, EC 1.1.1.86). Catalysed by ketol-acid reductoisomerase: ilvC.
(4) (R)-2,3-Dihydroxy-3-methylbutanoate <=> 3-Methyl-2-oxobutanoic acid. (R)-2,3-Dihydroxy-3-methylbutanoate <=> 3-Methyl-2-oxobutanoic acid + H2O (R04441, EC 4.2.1.9). Catalysed by dihydroxy-acid dehydratase: ilvD (LRM40_11420).
(5) 3-Methyl-2-oxobutanoic acid <=> L-Valine. L-Valine + 2-Oxoglutarate <=> 3-Methyl-2-oxobutanoic acid + L-Glutamate (R01214, EC 2.6.1.42). Catalysed by branched-chain amino acid aminotransferase: LRM40_01530, LRM40_10810.
(6) New starting compound: 2-Oxobutanoate <=> (S)-2-Aceto-2-hydroxybutanoate. Pyruvate + 2-Oxobutanoate <=> (S)-2-Aceto-2-hydroxybutanoate + CO2 (R08648, EC 2.2.1.6). Catalysed by acetolactate synthase I/II/III large subunit: LRM40_00085, LRM40_11315, LRM40_13140; acetolactate synthase I/III small subunit: ilvN.
(7) (S)-2-Aceto-2-hydroxybutanoate <=> (R)-3-Hydroxy-3-methyl-2-oxopentanoate (R05069, EC 1.1.1.86). Catalysed by ketol-acid reductoisomerase: ilvC.
(8) (R)-3-Hydroxy-3-methyl-2-oxopentanoate => (R)-2,3-Dihydroxy-3-methylpentanoate. (R)-2,3-Dihydroxy-3-methylpentanoate + NADP+ <=> (R)-3-Hydroxy-3-methyl-2-oxopentanoate + NADPH + H+ (R05068, EC 1.1.1.86). Catalysed by ketol-acid reductoisomerase: ilvC.
(9) (R)-2,3-Dihydroxy-3-methylpentanoate <=> (S)-3-Methyl-2-oxopentanoic acid. (R)-2,3-Dihydroxy-3-methylpentanoate <=> (S)-3-Methyl-2-oxopentanoic acid + H2O (R05070, EC 4.2.1.9). Catalysed by dihydroxy-acid dehydratase: ilvD.
(10) (S)-3-Methyl-2-oxopentanoic acid <=> L-Isoleucine. L-Isoleucine + 2-Oxoglutarate <=> (S)-3-Methyl-2-oxopentanoic acid + L-Glutamate (R02199, EC 2.6.1.42). Catalysed by branched-chain amino acid aminotransferase: LRM40_01530, LRM40_10810.

Heme biosynthesis, plants and bacteria, glutamate => heme (module M00121, complete in this genome):
(1) L-Glutamate <=> L-Glutamyl-tRNA(Glu). tRNA(Glu) + L-Glutamate + ATP <=> L-Glutamyl-tRNA(Glu) + Diphosphate + AMP (R05578, EC 6.1.1.17). Catalysed by glutamyl-tRNA synthetase: gltX (LRM40_08105).
(2) L-Glutamyl-tRNA(Glu) <=> (S)-4-Amino-5-oxopentanoate. L-Glutamyl-tRNA(Glu) + NADPH + H+ <=> (S)-4-Amino-5-oxopentanoate + tRNA(Glu) + NADP+ (R04109, EC 1.2.1.70). Catalysed by glutamyl-tRNA reductase: hemA (LRM40_14000).
(3) (S)-4-Amino-5-oxopentanoate <=> 5-Aminolevulinate. 5-Aminolevulinate <=> (S)-4-Amino-5-oxopentanoate (R02272, EC 5.4.3.8). Catalysed by glutamate-1-semialdehyde 2,1-aminomutase: LRM40_07235, hemL (LRM40_13835), LRM40_17325.
(4) 5-Aminolevulinate <=> Porphobilinogen. 2 5-Aminolevulinate <=> Porphobilinogen + 2 H2O (R00036, EC 4.2.1.24). Catalysed by porphobilinogen synthase: hemB (LRM40_02390).
(5) Porphobilinogen <=> Hydroxymethylbilane. 4 Porphobilinogen + H2O <=> Hydroxymethylbilane + 4 Ammonia (R00084, EC 2.5.1.61). Catalysed by hydroxymethylbilane synthase: hemC (LRM40_06950).
(6) Hydroxymethylbilane <=> Uroporphyrinogen III. Hydroxymethylbilane <=> Uroporphyrinogen III + H2O (R03165, EC 4.2.1.75). Catalysed by uroporphyrinogen III methyltransferase / synthase: LRM40_06960.
(7) Uroporphyrinogen III <=> Coproporphyrinogen III. Uroporphyrinogen III <=> Coproporphyrinogen III + 4 CO2 (R03197, EC 4.1.1.37). Catalysed by uroporphyrinogen decarboxylase: hemE (LRM40_01970).
(8) Coproporphyrinogen III <=> Protoporphyrinogen IX. Coproporphyrinogen III + Oxygen <=> Protoporphyrinogen IX + 2 CO2 + 2 H2O (R03220, EC 1.3.3.3). Catalysed by coproporphyrinogen III oxidase: hemF (LRM40_06515). Alternatively: Coproporphyrinogen III + 2 S-Adenosyl-L-methionine <=> Protoporphyrinogen IX + 2 CO2 + 2 L-Methionine + 2 5'-Deoxyadenosine (R06895, EC 1.3.98.3). Catalysed by oxygen-independent coproporphyrinogen III oxidase: hemN (LRM40_10510).
(9) Protoporphyrinogen IX <=> Protoporphyrin. Protoporphyrinogen IX + 3 Acceptor <=> Protoporphyrin + 3 Reduced acceptor (R12605, EC 1.3.99.-). Catalysed by protoporphyrinogen IX oxidase: LRM40_02395.
(10) Protoporphyrin <=> Heme. Protoporphyrin + Fe2+ <=> Heme + 2 H+ (R00310, EC 4.98.1.1). Catalysed by protoporphyrin/coproporphyrin ferrochelatase: hemH (LRM40_10865).

Glycolysis (Embden-Meyerhof pathway), glucose => pyruvate (module M00001, complete in this genome):
(1) alpha-D-Glucose <=> alpha-D-Glucose 6-phosphate. ATP + alpha-D-Glucose <=> ADP + alpha-D-Glucose 6-phosphate (R01786, EC 2.7.1.2). Catalysed by glucokinase: glk (LRM40_04635), LRM40_05120, LRM40_18185, glk (LRM40_18190).
(2) alpha-D-Glucose 6-phosphate <=> D-Fructose 6-phosphate (R13199, EC 5.3.1.9). Catalysed by glucose-6-phosphate isomerase: pgi (LRM40_03985).
(3) D-Fructose 6-phosphate <=> D-Fructose 1,6-bisphosphate. ATP + D-Fructose 6-phosphate <=> ADP + D-Fructose 1,6-bisphosphate (R00756, EC 2.7.1.11). Catalysed by ATP-dependent phosphofructokinase / diphosphate-dependent phosphofructokinase: LRM40_08920.
(4) D-Fructose 1,6-bisphosphate <=> Glycerone phosphate + D-Glyceraldehyde 3-phosphate. Reaction R01068 (fba), as in step 5 of module M00165.
(5) Glycerone phosphate <=> D-Glyceraldehyde 3-phosphate. Reaction R01015 (tpiA), as in step 4 of module M00165.
(6) D-Glyceraldehyde 3-phosphate <=> 3-Phospho-D-glyceroyl phosphate. Reaction R01061 (gap), as in step 3 of module M00165.
(7) 3-Phospho-D-glyceroyl phosphate <=> 3-Phospho-D-glycerate. Reaction R01512 (LRM40_00240, LRM40_15185), as in step 2 of module M00165.
(8) 3-Phospho-D-glycerate <=> 2-Phospho-D-glycerate. 2-Phospho-D-glycerate <=> 3-Phospho-D-glycerate (R01518, EC 5.4.2.11). Catalysed by 2,3-bisphosphoglycerate-dependent phosphoglycerate mutase: gpmA (LRM40_13755); 2,3-bisphosphoglycerate-dependent phosphoglycerate mutase: LRM40_02285.
(9) 2-Phospho-D-glycerate <=> Phosphoenolpyruvate. 2-Phospho-D-glycerate <=> Phosphoenolpyruvate + H2O (R00658, EC 4.2.1.11). Catalysed by enolase 1/2/3: eno (LRM40_11655).
(10) Phosphoenolpyruvate <=> Pyruvate. ATP + Pyruvate <=> ADP + Phosphoenolpyruvate (R00200, EC 2.7.1.40). Catalysed by pyruvate kinase: pyk (LRM40_15175).

Lysine biosynthesis, succinyl-DAP pathway, aspartate => lysine (module M00016, complete in this genome):
(1) L-Aspartate <=> 4-Phospho-L-aspartate. ATP + L-Aspartate <=> ADP + 4-Phospho-L-aspartate (R00480, EC 2.7.2.4). Catalysed by aspartate kinase: LRM40_10440.
(2) 4-Phospho-L-aspartate <=> L-Aspartate 4-semialdehyde. L-Aspartate 4-semialdehyde + Orthophosphate + NADP+ <=> 4-Phospho-L-aspartate + NADPH + H+ (R02291, EC 1.2.1.11). Catalysed by aspartate-semialdehyde dehydrogenase: asd (LRM40_08045).
(3) L-Aspartate 4-semialdehyde <=> (2S,4S)-4-Hydroxy-2,3,4,5-tetrahydrodipicolinate. L-Aspartate 4-semialdehyde + Pyruvate <=> (2S,4S)-4-Hydroxy-2,3,4,5-tetrahydrodipicolinate + H2O (R10147, EC 4.3.3.7). Catalysed by 4-hydroxy-tetrahydrodipicolinate synthase: dapA (LRM40_08410).
(4) (2S,4S)-4-Hydroxy-2,3,4,5-tetrahydrodipicolinate <=> 2,3,4,5-Tetrahydrodipicolinate. 2,3,4,5-Tetrahydrodipicolinate + NAD+ + H2O <=> (2S,4S)-4-Hydroxy-2,3,4,5-tetrahydrodipicolinate + NADH + H+ (R04198, EC 1.17.1.8). Catalysed by 4-hydroxy-tetrahydrodipicolinate reductase: dapB (LRM40_16310). Alternatively: 2,3,4,5-Tetrahydrodipicolinate + NADP+ + H2O <=> (2S,4S)-4-Hydroxy-2,3,4,5-tetrahydrodipicolinate + NADPH + H+ (R04199, EC 1.17.1.8). Catalysed by 4-hydroxy-tetrahydrodipicolinate reductase: dapB.
(5) 2,3,4,5-Tetrahydrodipicolinate <=> N-Succinyl-2-L-amino-6-oxoheptanedioate. Succinyl-CoA + 2,3,4,5-Tetrahydrodipicolinate + H2O <=> CoA + N-Succinyl-2-L-amino-6-oxoheptanedioate (R04365, EC 2.3.1.117). Catalysed by 2,3,4,5-tetrahydropyridine-2,6-dicarboxylate N-succinyltransferase: dapD (LRM40_08695).
(6) N-Succinyl-2-L-amino-6-oxoheptanedioate <=> N-Succinyl-LL-2,6-diaminoheptanedioate. N-Succinyl-LL-2,6-diaminoheptanedioate + 2-Oxoglutarate <=> N-Succinyl-2-L-amino-6-oxoheptanedioate + L-Glutamate (R04475, EC 2.6.1.17). Catalysed by acetylornithine/N-succinyldiaminopimelate aminotransferase: LRM40_12550; N-succinyldiaminopimelate aminotransferase: dapC (LRM40_08700).
(7) N-Succinyl-LL-2,6-diaminoheptanedioate <=> LL-2,6-Diaminoheptanedioate. N-Succinyl-LL-2,6-diaminoheptanedioate + H2O <=> Succinate + LL-2,6-Diaminoheptanedioate (R02734, EC 3.5.1.18). Catalysed by succinyl-diaminopimelate desuccinylase: dapE (LRM40_08685), LRM40_19060.
(8) LL-2,6-Diaminoheptanedioate <=> meso-2,6-Diaminoheptanedioate (R02735, EC 5.1.1.7). Catalysed by diaminopimelate epimerase: dapF (LRM40_14885).
(9) meso-2,6-Diaminoheptanedioate <=> L-Lysine. meso-2,6-Diaminoheptanedioate <=> L-Lysine + CO2 (R00451, EC 4.1.1.20). Catalysed by diaminopimelate decarboxylase: lysA (LRM40_11520).

Cobalamin biosynthesis, cobyrinate a,c-diamide => cobalamin (module M00122, complete in this genome):
(1) Cob(II)yrinate a,c diamide <=> Adenosyl cobyrinate a,c diamide. 2 ATP + 2 Cob(II)yrinate a,c diamide + [Reduced NADPH---hemoprotein reductase] <=> 2 Triphosphate + 2 Adenosyl cobyrinate a,c diamide + [Oxidized NADPH---hemoprotein reductase] (R12184, EC 2.5.1.17). Catalysed by cob(I)alamin adenosyltransferase: LRM40_00710; cob(I)alamin adenosyltransferase: cobO (LRM40_19895).
(2) Adenosyl cobyrinate a,c diamide <=> Adenosyl cobyrinate hexaamide. Adenosyl cobyrinate a,c diamide + 4 L-Glutamine + 4 ATP + 4 H2O <=> Adenosyl cobyrinate hexaamide + 4 L-Glutamate + 4 Orthophosphate + 4 ADP (R05225, EC 6.3.5.10). Catalysed by adenosylcobyric acid synthase: LRM40_20465.
(3) Adenosyl cobyrinate hexaamide <=> Adenosyl cobinamide. ATP + Adenosyl cobyrinate hexaamide + (R)-1-Aminopropan-2-ol <=> ADP + Orthophosphate + Adenosyl cobinamide (R07302, EC 6.3.1.10). Catalysed by adenosylcobinamide-phosphate synthase: LRM40_12465, cbiB (LRM40_20435).
(4) Adenosyl cobinamide <=> Adenosyl cobinamide phosphate. Adenosyl cobinamide + ATP <=> Adenosyl cobinamide phosphate + ADP (R05221, EC 2.7.1.156). Catalysed by adenosylcobinamide kinase / adenosylcobinamide-phosphate guanylyltransferase: cobU (LRM40_20455). Alternatively: Adenosyl cobinamide + GTP <=> Adenosyl cobinamide phosphate + GDP (R06558, EC 2.7.1.156). Catalysed by adenosylcobinamide kinase / adenosylcobinamide-phosphate guanylyltransferase: cobU.
- Alternative to steps 3-4: Adenosyl cobyrinate hexaamide <=> Adenosyl cobinamide phosphate. Adenosyl cobyrinate hexaamide + D-1-Aminopropan-2-ol O-phosphate + ATP <=> Adenosyl cobinamide phosphate + ADP + Orthophosphate (R06529, EC 6.3.1.10). Catalysed by adenosylcobinamide-phosphate synthase: LRM40_12465, cbiB.
(5) Adenosyl cobinamide phosphate <=> Adenosine-GDP-cobinamide. Adenosyl cobinamide phosphate + GTP <=> Adenosine-GDP-cobinamide + Diphosphate (R05222, EC 2.7.7.62). Catalysed by adenosylcobinamide kinase / adenosylcobinamide-phosphate guanylyltransferase: cobU.
(6) New starting compound: Dimethylbenzimidazole <=> N1-(5-Phospho-alpha-D-ribosyl)-5,6-dimethylbenzimidazole. Nicotinate D-ribonucleotide + Dimethylbenzimidazole <=> Nicotinate + N1-(5-Phospho-alpha-D-ribosyl)-5,6-dimethylbenzimidazole + H+ (R04148, EC 2.4.2.21). Catalysed by nicotinate-nucleotide--dimethylbenzimidazole phosphoribosyltransferase: cobT (LRM40_19900).
(7) N1-(5-Phospho-alpha-D-ribosyl)-5,6-dimethylbenzimidazole <=> alpha-Ribazole. N1-(5-Phospho-alpha-D-ribosyl)-5,6-dimethylbenzimidazole + H2O <=> alpha-Ribazole + Orthophosphate (R04594, EC 3.1.3.73). Catalysed by alpha-ribazole phosphatase: LRM40_20450.
(8) Adenosine-GDP-cobinamide + alpha-Ribazole <=> Cobamide coenzyme. Cobamide coenzyme + GMP <=> Adenosine-GDP-cobinamide + alpha-Ribazole (R05223, EC 2.7.8.26). Catalysed by adenosylcobinamide-GDP ribazoletransferase: LRM40_20445.

Riboflavin biosynthesis, plants and bacteria, GTP => riboflavin/FMN/FAD (module M00125, complete in this genome):
(1) GTP <=> 2,5-Diamino-6-(5-phospho-D-ribosylamino)pyrimidin-4(3H)-one. GTP + 4 H2O <=> Formate + 2,5-Diamino-6-(5-phospho-D-ribosylamino)pyrimidin-4(3H)-one + 2 Orthophosphate (R00425, EC 3.5.4.25). Catalysed by 3,4-dihydroxy 2-butanone 4-phosphate synthase / GTP cyclohydrolase II: ribB (LRM40_06085).
(2) 2,5-Diamino-6-(5-phospho-D-ribosylamino)pyrimidin-4(3H)-one <=> 5-Amino-6-(5'-phosphoribosylamino)uracil. 2,5-Diamino-6-(5-phospho-D-ribosylamino)pyrimidin-4(3H)-one + H2O <=> 5-Amino-6-(5'-phosphoribosylamino)uracil + Ammonia (R03459, EC 3.5.4.26). Catalysed by diaminohydroxyphosphoribosylaminopyrimidine deaminase / 5-amino-6-(5-phosphoribosylamino)uracil reductase: ribD (LRM40_06090).
(3) 5-Amino-6-(5'-phosphoribosylamino)uracil <=> 5-Amino-6-(5'-phospho-D-ribitylamino)uracil. 5-Amino-6-(5'-phospho-D-ribitylamino)uracil + NADP+ <=> 5-Amino-6-(5'-phosphoribosylamino)uracil + NADPH + H+ (R03458, EC 1.1.1.193). Catalysed by diaminohydroxyphosphoribosylaminopyrimidine deaminase / 5-amino-6-(5-phosphoribosylamino)uracil reductase: ribD.
(4) 5-Amino-6-(5'-phospho-D-ribitylamino)uracil <=> 5-Amino-6-(1-D-ribitylamino)uracil. 5-Amino-6-(5'-phospho-D-ribitylamino)uracil + H2O <=> 5-Amino-6-(1-D-ribitylamino)uracil + Orthophosphate (R07280, EC 3.1.3.104). Catalysed by FMN hydrolase / 5-amino-6-(5-phospho-D-ribitylamino)uracil phosphatase: LRM40_16275.
(5) New starting compound: D-Ribulose 5-phosphate <=> L-3,4-Dihydroxybutan-2-one 4-phosphate. D-Ribulose 5-phosphate <=> L-3,4-Dihydroxybutan-2-one 4-phosphate + Formate (R07281, EC 4.1.99.12). Catalysed by 3,4-dihydroxy 2-butanone 4-phosphate synthase / GTP cyclohydrolase II: ribB.
(6) 5-Amino-6-(1-D-ribitylamino)uracil + L-3,4-Dihydroxybutan-2-one 4-phosphate <=> 6,7-Dimethyl-8-(D-ribityl)lumazine. 5-Amino-6-(1-D-ribitylamino)uracil + L-3,4-Dihydroxybutan-2-one 4-phosphate <=> 6,7-Dimethyl-8-(D-ribityl)lumazine + 2 H2O + Orthophosphate (R04457, EC 2.5.1.78). Catalysed by 6,7-dimethyl-8-ribityllumazine synthase: ribH (LRM40_06080), LRM40_20365.
(7) 6,7-Dimethyl-8-(D-ribityl)lumazine <=> Riboflavin. 2 6,7-Dimethyl-8-(D-ribityl)lumazine <=> Riboflavin + 5-Amino-6-(1-D-ribitylamino)uracil (R00066, EC 2.5.1.9). Catalysed by riboflavin synthase: LRM40_07810.
(8) Riboflavin <=> FMN. ATP + Riboflavin <=> ADP + FMN (R00549, EC 2.7.1.26). Catalysed by riboflavin kinase / FMN adenylyltransferase: LRM40_06255.
(9) FMN <=> FAD. ATP + FMN <=> Diphosphate + FAD (R00161, EC 2.7.7.2). Catalysed by riboflavin kinase / FMN adenylyltransferase: LRM40_06255.

Histidine biosynthesis, PRPP => histidine (module M00026, complete in this genome):
(1) 5-Phospho-alpha-D-ribose 1-diphosphate <=> 1-(5-Phospho-D-ribosyl)-ATP. 1-(5-Phospho-D-ribosyl)-ATP + Diphosphate <=> ATP + 5-Phospho-alpha-D-ribose 1-diphosphate (R01071, EC 2.4.2.17). Catalysed by ATP phosphoribosyltransferase: hisG (LRM40_04075); ATP phosphoribosyltransferase regulatory subunit: LRM40_11060.
(2) 1-(5-Phospho-D-ribosyl)-ATP <=> Phosphoribosyl-AMP. 1-(5-Phospho-D-ribosyl)-ATP + H2O <=> Phosphoribosyl-AMP + Diphosphate (R04035, EC 3.6.1.31). Catalysed by phosphoribosyl-ATP pyrophosphohydrolase: LRM40_04880.
(3) Phosphoribosyl-AMP <=> 5-(5-Phospho-D-ribosylaminoformimino)-1-(5-phosphoribosyl)-imidazole-4-carboxamide. Phosphoribosyl-AMP + H2O <=> 5-(5-Phospho-D-ribosylaminoformimino)-1-(5-phosphoribosyl)-imidazole-4-carboxamide (R04037, EC 3.5.4.19). Catalysed by phosphoribosyl-AMP cyclohydrolase: hisI (LRM40_04875).
(4) 5-(5-Phospho-D-ribosylaminoformimino)-1-(5-phosphoribosyl)-imidazole-4-carboxamide <=> N-(5'-Phospho-D-1'-ribulosylformimino)-5-amino-1-(5''-phospho-D-ribosyl)-4-imidazolecarboxamide (R04640, EC 5.3.1.16). Catalysed by phosphoribosylformimino-5-aminoimidazole carboxamide ribotide isomerase: hisA (LRM40_04100).
(5) N-(5'-Phospho-D-1'-ribulosylformimino)-5-amino-1-(5''-phospho-D-ribosyl)-4-imidazolecarboxamide <=> D-erythro-1-(Imidazol-4-yl)glycerol 3-phosphate. N-(5'-Phospho-D-1'-ribulosylformimino)-5-amino-1-(5''-phospho-D-ribosyl)-4-imidazolecarboxamide + L-Glutamine <=> D-erythro-1-(Imidazol-4-yl)glycerol 3-phosphate + 1-(5'-Phosphoribosyl)-5-amino-4-imidazolecarboxamide + L-Glutamate (R04558, EC 4.3.2.10). Catalysed by imidazole glycerol-phosphate synthase subunit HisF: hisF (LRM40_04115); imidazole glycerol-phosphate synthase subunit HisH: hisH (LRM40_04095).
(6) D-erythro-1-(Imidazol-4-yl)glycerol 3-phosphate <=> 3-(Imidazol-4-yl)-2-oxopropyl phosphate. D-erythro-1-(Imidazol-4-yl)glycerol 3-phosphate <=> 3-(Imidazol-4-yl)-2-oxopropyl phosphate + H2O (R03457, EC 4.2.1.19). Catalysed by imidazoleglycerol-phosphate dehydratase: hisB (LRM40_04090).
(7) 3-(Imidazol-4-yl)-2-oxopropyl phosphate <=> L-Histidinol phosphate. L-Histidinol phosphate + 2-Oxoglutarate <=> 3-(Imidazol-4-yl)-2-oxopropyl phosphate + L-Glutamate (R03243, EC 2.6.1.9). Catalysed by histidinol-phosphate aminotransferase: hisC (LRM40_04085), LRM40_20440.
(8) L-Histidinol phosphate <=> L-Histidinol. Reaction R03013. No gene is listed for this step.
(9) L-Histidinol <=> L-Histidinal. L-Histidinol + NAD+ <=> L-Histidinal + NADH + H+ (R03012, EC 1.1.1.23). Catalysed by histidinol dehydrogenase: hisD (LRM40_04080).
(10) L-Histidinal <=> L-Histidine. L-Histidinal + H2O + NAD+ <=> L-Histidine + NADH + H+ (R01163, EC 1.1.1.23). Catalysed by histidinol dehydrogenase: hisD.

Gluconeogenesis, oxaloacetate => fructose-6P (module M00003, complete in this genome):
(1) Oxaloacetate <=> Phosphoenolpyruvate. GTP + Oxaloacetate <=> GDP + Phosphoenolpyruvate + CO2 (R00431, EC 4.1.1.32). Catalysed by phosphoenolpyruvate carboxykinase (GTP): LRM40_01160. Alternatively: ITP + Oxaloacetate <=> IDP + Phosphoenolpyruvate + CO2 (R00726, EC 4.1.1.32). Catalysed by phosphoenolpyruvate carboxykinase (GTP): LRM40_01160.
(2) Phosphoenolpyruvate <=> 2-Phospho-D-glycerate. Reaction R00658 (eno), as in step 9 of module M00001.
(3) 2-Phospho-D-glycerate <=> 3-Phospho-D-glycerate. Reaction R01518 (gpmA, LRM40_02285), as in step 8 of module M00001.
(4) 3-Phospho-D-glycerate <=> 3-Phospho-D-glyceroyl phosphate. Reaction R01512 (LRM40_00240, LRM40_15185), as in step 2 of module M00165.
(5) 3-Phospho-D-glyceroyl phosphate <=> D-Glyceraldehyde 3-phosphate. Reaction R01061 (gap), as in step 3 of module M00165.
(6) D-Glyceraldehyde 3-phosphate <=> Glycerone phosphate. Reaction R01015 (tpiA), as in step 4 of module M00165.
(7) Glycerone phosphate + D-Glyceraldehyde 3-phosphate <=> D-Fructose 1,6-bisphosphate. Reaction R01068 (fba), as in step 5 of module M00165.
(8) D-Fructose 1,6-bisphosphate <=> D-Fructose 6-phosphate. Reaction R00762 (LRM40_00265, LRM40_07375), as in step 6 of module M00165.

Deoxyribonucleotide biosynthesis, ADP/GDP/CDP/UDP => dATP/dGTP/dCTP/dUTP (module M00053, complete in this genome):
(1) ADP <=> dADP. dADP + Thioredoxin disulfide + H2O <=> Thioredoxin + ADP (R02017, EC 1.17.4.1). Catalysed by ribonucleoside-diphosphate reductase alpha chain: LRM40_03105, LRM40_13925; ribonucleoside-diphosphate reductase beta chain: LRM40_13920.
(2) dADP <=> dATP. ATP + dADP <=> ADP + dATP (R01137, EC 2.7.4.6). Catalysed by nucleoside-diphosphate kinase: ndk (LRM40_11130).
(3) New starting compound: GDP <=> dGDP. dGDP + Thioredoxin disulfide + H2O <=> GDP + Thioredoxin (R02019, EC 1.17.4.1). Catalysed by ribonucleoside-diphosphate reductase alpha chain: LRM40_03105, LRM40_13925; ribonucleoside-diphosphate reductase beta chain: LRM40_13920.
(4) dGDP <=> dGTP. ATP + dGDP <=> ADP + dGTP (R01857, EC 2.7.4.6). Catalysed by nucleoside-diphosphate kinase: ndk.
(5) New starting compound: CDP <=> dCDP. dCDP + Thioredoxin disulfide + H2O <=> Thioredoxin + CDP (R02024, EC 1.17.4.1). Catalysed by ribonucleoside-diphosphate reductase alpha chain: LRM40_03105, LRM40_13925; ribonucleoside-diphosphate reductase beta chain: LRM40_13920.
(6) dCDP <=> dCTP. ATP + dCDP <=> ADP + dCTP (R02326, EC 2.7.4.6). Catalysed by nucleoside-diphosphate kinase: ndk.
(7) New starting compound: UDP <=> dUDP. dUDP + Thioredoxin disulfide + H2O <=> Thioredoxin + UDP (R02018, EC 1.17.4.1). Catalysed by ribonucleoside-diphosphate reductase alpha chain: LRM40_03105, LRM40_13925; ribonucleoside-diphosphate reductase beta chain: LRM40_13920.
(8) dUDP <=> dUTP. ATP + dUDP <=> ADP + dUTP (R02331, EC 2.7.4.6). Catalysed by nucleoside-diphosphate kinase: ndk.

Ubiquinone biosynthesis, O2-independent, prokaryotes, chorismate (+ polyprenyl-PP) => ubiquinol (module M00989, complete in this genome):
(1) Chorismate <=> 4-Hydroxybenzoate. 4-Hydroxybenzoate + Pyruvate <=> Chorismate (R01302, EC 4.1.3.40). Catalysed by chorismate lyase: LRM40_03010.
(2) 4-Hydroxybenzoate + all-trans-Polyprenyl diphosphate <=> 4-Hydroxy-3-polyprenylbenzoate. all-trans-Polyprenyl diphosphate + 4-Hydroxybenzoate <=> 4-Hydroxy-3-polyprenylbenzoate + Diphosphate (R05000, EC 2.5.1.39). Catalysed by 4-hydroxybenzoate polyprenyltransferase: ubiA (LRM40_00890).
(3) 4-Hydroxy-3-polyprenylbenzoate <=> 2-Polyprenylphenol. 2-Polyprenylphenol + CO2 <=> 4-Hydroxy-3-polyprenylbenzoate (R04985, EC 4.1.1.98). Catalysed by 4-hydroxy-3-polyprenylbenzoate decarboxylase: LRM40_06155; flavin prenyltransferase: LRM40_14025.
(4) 2-Polyprenylphenol <=> 2-Polyprenyl-6-hydroxyphenol. 2-Polyprenylphenol + Prephenate + Acceptor <=> 2-Polyprenyl-6-hydroxyphenol + Phenylpyruvate + CO2 + Reduced acceptor (R13439, EC 1.97.1.15). Catalysed by 2-(all-trans-polyprenyl)phenol 6-hydroxylase (prephenate) UbiU: LRM40_18655; 2-(all-trans-polyprenyl)phenol 6-hydroxylase (prephenate) UbiV: LRM40_18650.
(5) 2-Polyprenyl-6-hydroxyphenol <=> 2-Polyprenyl-6-methoxyphenol. 2-Polyprenyl-6-hydroxyphenol + S-Adenosyl-L-methionine <=> 2-Polyprenyl-6-methoxyphenol + S-Adenosyl-L-homocysteine (R08769, EC 2.1.1.222). Catalysed by 2-polyprenyl-6-hydroxyphenyl methylase / 3-demethylubiquinone-9 3-methyltransferase: ubiG (LRM40_12070).
(6) 2-Polyprenyl-6-methoxyphenol <=> 2-Methoxy-6-all-trans-polyprenyl-1,4-benzoquinol. 2-Polyprenyl-6-methoxyphenol + Prephenate + Acceptor <=> 2-Methoxy-6-all-trans-polyprenyl-1,4-benzoquinol + Phenylpyruvate + CO2 + Reduced acceptor (R13440, EC 1.97.1.15). Catalysed by 2-(all-trans-polyprenyl)phenol 6-hydroxylase (prephenate) UbiU: LRM40_18655; 2-(all-trans-polyprenyl)phenol 6-hydroxylase (prephenate) UbiV: LRM40_18650.
(7) 2-Methoxy-6-all-trans-polyprenyl-1,4-benzoquinol <=> 5-Methoxy-2-methyl-3-(all-trans-polyprenyl)benzene-1,4-diol. S-Adenosyl-L-methionine + 2-Methoxy-6-all-trans-polyprenyl-1,4-benzoquinol <=> S-Adenosyl-L-homocysteine + 5-Methoxy-2-methyl-3-(all-trans-polyprenyl)benzene-1,4-diol (R09737, EC 2.1.1.201). Catalysed by demethylmenaquinone methyltransferase / 2-methoxy-6-polyprenyl-1,4-benzoquinol methylase: ubiE (LRM40_05825).
(8) 5-Methoxy-2-methyl-3-(all-trans-polyprenyl)benzene-1,4-diol <=> 3-Demethylubiquinol. 5-Methoxy-2-methyl-3-(all-trans-polyprenyl)benzene-1,4-diol + Prephenate + Acceptor <=> 3-Demethylubiquinol + Phenylpyruvate + CO2 + Reduced acceptor (R13441, EC 1.97.1.15). Catalysed by 2-(all-trans-polyprenyl)phenol 6-hydroxylase (prephenate) UbiU: LRM40_18655; 2-(all-trans-polyprenyl)phenol 6-hydroxylase (prephenate) UbiV: LRM40_18650.
(9) 3-Demethylubiquinol <=> Ubiquinol. S-Adenosyl-L-methionine + 3-Demethylubiquinol <=> S-Adenosyl-L-homocysteine + Ubiquinol (R12657, EC 2.1.1.64). Catalysed by 2-polyprenyl-6-hydroxyphenyl methylase / 3-demethylubiquinone-9 3-methyltransferase: ubiG.

PreQ1 biosynthesis, GTP => 7-Aminomethyl-7-deazaguanine (module M00988, complete in this genome):
(1) GTP <=> Formamidopyrimidine nucleoside triphosphate. Reaction R00428 (LRM40_16050, folE2), as in step 1 of module M00126.
(2) Formamidopyrimidine nucleoside triphosphate <=> 2,5-Diaminopyrimidine nucleoside triphosphate. Reaction R05046 (LRM40_16050, folE2), as in step 2 of module M00126.
(3) 2,5-Diaminopyrimidine nucleoside triphosphate <=> 2,5-Diamino-6-(5'-triphosphoryl-3',4'-trihydroxy-2'-oxopentyl)-amino-4-oxopyrimidine. Reaction R05048 (LRM40_16050, folE2), as in step 3 of module M00126.
(4) 2,5-Diamino-6-(5'-triphosphoryl-3',4'-trihydroxy-2'-oxopentyl)-amino-4-oxopyrimidine <=> 7,8-Dihydroneopterin 3'-triphosphate. Reaction R04639 (LRM40_16050, folE2), as in step 4 of module M00126.
(5) 7,8-Dihydroneopterin 3'-triphosphate <=> 6-Carboxy-5,6,7,8-tetrahydropterin. 7,8-Dihydroneopterin 3'-triphosphate + H2O <=> 6-Carboxy-5,6,7,8-tetrahydropterin + Acetaldehyde + Triphosphate (R09959, EC 4.1.2.50). Catalysed by 6-pyruvoyltetrahydropterin/6-carboxytetrahydropterin synthase: LRM40_15850.
(6) 6-Carboxy-5,6,7,8-tetrahydropterin <=> 7-Carboxy-7-carbaguanine. 6-Carboxy-5,6,7,8-tetrahydropterin <=> 7-Carboxy-7-carbaguanine + Ammonia (R10002, EC 4.3.99.3). Catalysed by 7-carboxy-7-deazaguanine synthase: queE (LRM40_15855).
(7) 7-Carboxy-7-carbaguanine <=> 7-Cyano-7-carbaguanine. 2 ATP + Ammonia + 7-Carboxy-7-carbaguanine <=> 2 AMP + 2 Diphosphate + 7-Cyano-7-carbaguanine (R09978, EC 6.3.4.20). Catalysed by 7-cyano-7-deazaguanine synthase: queC (LRM40_16065).
(8) 7-Cyano-7-carbaguanine <=> 7-Aminomethyl-7-carbaguanine. 7-Aminomethyl-7-carbaguanine + 2 NADP+ <=> 7-Cyano-7-carbaguanine + 2 NADPH + 2 H+ (R07605, EC 1.7.1.13). Catalysed by 7-cyano-7-deazaguanine reductase: queF (LRM40_08720).

Shikimate pathway, phosphoenolpyruvate + erythrose-4P => chorismate (module M00022, complete in this genome):
(1) Phosphoenolpyruvate + D-Erythrose 4-phosphate <=> 2-Dehydro-3-deoxy-D-arabino-heptonate 7-phosphate. Phosphoenolpyruvate + D-Erythrose 4-phosphate + H2O <=> 2-Dehydro-3-deoxy-D-arabino-heptonate 7-phosphate + Orthophosphate (R01826, EC 2.5.1.54). Catalysed by 3-deoxy-7-phosphoheptulonate synthase: LRM40_00735, LRM40_15940.
(2) 2-Dehydro-3-deoxy-D-arabino-heptonate 7-phosphate <=> 3-Dehydroquinate. 2-Dehydro-3-deoxy-D-arabino-heptonate 7-phosphate <=> 3-Dehydroquinate + Orthophosphate (R03083, EC 4.2.3.4). Catalysed by 3-dehydroquinate synthase: aroB (LRM40_03915).
(3) 3-Dehydroquinate <=> 3-Dehydroshikimate. 3-Dehydroquinate <=> 3-Dehydroshikimate + H2O (R03084, EC 4.2.1.10). Catalysed by 3-dehydroquinate dehydratase II: aroQ (LRM40_07245).
(4) 3-Dehydroshikimate <=> Shikimate. Shikimate + NADP+ <=> 3-Dehydroshikimate + NADPH + H+ (R02413, EC 1.1.1.25). Catalysed by shikimate dehydrogenase: aroE (LRM40_13870).
(5) Shikimate <=> Shikimate 3-phosphate. ATP + Shikimate <=> ADP + Shikimate 3-phosphate (R02412, EC 2.7.1.71). Catalysed by shikimate kinase: LRM40_03910.
